Bacterial secretion system - Staphylococcus epidermidis ATCC 12228
KEGG pathway sep03070
Organism: Staphylococcus epidermidis ATCC 12228 (Prokaryotes > Bacteria > Bacilli > Staphylococcus)
The steps and any description are KEGG's general ones. This genome's genes are matched to them by orthology.
Class: Environmental Information Processing > Membrane transport

Gram-negative bacteria secrete a wide range of proteins whose functions include biogenesis of organelles, such as pilli and flagella, nutrient acquisition, virulence, and efflux of drugs and other toxins. Six distinct secretion systems have been shown to mediate protein export through the inner and outer membranes of Gram-negative bacteria. These pathways are highly conserved throughout the Gram-negative bacterial species. In Gram-positive bacteria, secreted proteins are commonly translocated across the single membrane by the Sec pathway or the two-arginine (Tat) pathway.

Genes
  SE_1320: protein-export membrane protein SecDF [K12257]
  SE_0298: preprotein translocase subunit [K03073]
  SE_0563: preprotein translocase SecG subunit [K03075]
  SE_1803: preprotein translocase SecY subunit [K03076]
  SE_2248: preprotein translocase secY [K03076]
  SE_1321: conserved hypothetical protein [K03210]
  SE_1689: lipoprotein precursor [K03217]
  SE_2008: lipoprotein precursor [K03217]
  SE_2244: preprotein translocase secA [K03070; EC 7.4.2.8]
  SE_0535: preprotein translocase subunit [K03070; EC 7.4.2.8]
  SE_0910: signal recognition particle [K03110]
  SE_0912: ffh protein [K03106; EC 3.6.5.4]
